Cardiolipin Biosynthesis CL(14:0/i-14:0/i-19:0/20:0) (SMP0203260, PW204953)

Organism: Homo sapiens
Category: Metabolite Pathway / Metabolic

Description:
Cardiolipin (CL) is an important component of the inner mitochondrial membrane where it constitutes about 20% of the total lipid composition. It is essential for the optimal function of numerous enzymes that are involved in mitochondrial energy metabolism (Wikipedia). Cardiolipin biosynthesis occurs mainly in the mitochondria, but there also exists an alternative synthesis route for CDP-diacylglycerol that takes place in the endoplasmic reticulum. This second route may supplement this pathway. All membrane-localized enzymes are coloured dark green in the image. First, dihydroxyacetone phosphate (or glycerone phosphate) from glycolysis is used by the cytosolic enzyme glycerol-3-phosphate dehydrogenase [NAD(+)] to synthesize sn-glycerol 3-phosphate. Second, the mitochondrial outer membrane enzyme glycerol-3-phosphate acyltransferase esterifies an acyl-group to the sn-1 position of sn-glycerol 3-phosphate to form 1-acyl-sn-glycerol 3-phosphate (lysophosphatidic acid or LPA). Third, the enzyme 1-acyl-sn-glycerol-3-phosphate acyltransferase converts LPA into phosphatidic acid (PA or 1,2-diacyl-sn-glycerol 3-phosphate) by esterifying an acyl-group to the sn-2 position of the glycerol backbone. PA is then transferred to the inner mitochondrial membrane to continue cardiolipin synthesis. Fourth, magnesium-dependent phosphatidate cytidylyltransferase catalyzes the conversion of PA into CDP-diacylglycerol. Fifth, CDP-diacylglycerol--glycerol-3-phosphate 3-phosphatidyltransferase synthesizes phosphatidylglycerophosphate (PGP). Sixth, phosphatidylglycerophosphatase and protein-tyrosine phosphatase dephosphorylates PGP to form phosphatidylglycerol (PG). Last, cardiolipin synthase catalyzes the synthesis of cardiolipin by transferring a phosphatidyl group from a second CDP-diacylglycerol to PG. It requires a divalent metal cation cofactor.

References:
PMID 16678169, PMID 21173190, PMID 22409430, PMID 18238778, PMID 16460752, PMID 24549054, PMID 7772607, PMID 14702039, PMID 17974005